Cardiolipin Biosynthesis CL(8:0/i-12:0/i-13:0/24:0) (SMP0429571)

Organism: Mus musculus
Category: Metabolite Pathway / Metabolic

Reactions among these elements:
1. Dihydroxyacetone phosphate + NADH => Glycerol 3-phosphate + NAD; enzyme: Glycerol-3-phosphate dehydrogenase [NAD(+)], cytoplasmic (Gpd1)
2. Octanoyl-CoA + Glycerol 3-phosphate => Coenzyme A + LysoPA(8:0/0:0); enzyme: Glycerol-3-phosphate acyltransferase (Gpam)
3. LysoPA(8:0/0:0) + Isododecanoyl-CoA => Coenzyme A + PA(8:0/i-12:0); enzyme: 1-Acyl-sn-glycerol-3-phosphate acyltransferase epsilon

Proteins:
Glycerol-3-phosphate dehydrogenase [NAD(+)], cytoplasmic (Gpd1, P13707); Glycerol-3-phosphate dehydrogenase [NAD(+)], cytoplasmic (Gpd1, Q5DTS5); 1-Acyl-sn-glycerol-3-phosphate acyltransferase epsilon (Agpat5, Q9D1E8); 1-acyl-sn-glycerol-3-phosphate acyltransferase epsilon (Agpat5, Q8CGN6); Phosphatidate cytidylyltransferase 2 (Cds2, Q99L43); Phosphatidate cytidylyltransferase 2 (Cds2, Q6NSU1); CDP-diacylglycerol--glycerol-3-phosphate 3-phosphatidyltransferase, mitochondrial (Pgs1, Q8BHF7); CDP-diacylglycerol--glycerol-3-phosphate 3-phosphatidyltransferase, mitochondrial (Pgs1, Q8R4R7); Phosphatidylglycerophosphatase and protein-tyrosine phosphatase 1 (Ptpmt1, Q66GT5); Phosphatidylglycerophosphatase and protein-tyrosine phosphatase 1 (Ptpmt1, Q9D622); Glycerol-3-phosphate acyltransferase; Cardiolipin synthase

Genes in the diagram:
Gpam, Crls1

Metabolites:
Coenzyme A; Cytidine monophosphate; Cytidine triphosphate; Dihydroxyacetone phosphate; Glycerol 3-phosphate; Hydrogen Ion; Isododecanoyl-CoA; LysoPA(8:0/0:0); NAD; NADH; Octanoyl-CoA; PA(8:0/i-12:0); PG(16:0/16:0); Phosphate; Pyrophosphate; Water

Summary:
Cardiolipin (CL) is an important component of the inner mitochondrial membrane where it constitutes about 20% of the total lipid composition. It is essential for the optimal function of numerous enzymes that are involved in mitochondrial energy metabolism (Wikipedia). Cardiolipin biosynthesis occurs mainly in the mitochondria, but there also exists an alternative synthesis route for CDP-diacylglycerol that takes place in the endoplasmic reticulum. This second route may supplement this pathway. All membrane-localized enzymes are coloured dark green in the image. First, dihydroxyacetone phosphate (or glycerone phosphate) from glycolysis is used by the cytosolic enzyme glycerol-3-phosphate dehydrogenase [NAD(+)] to synthesize sn-glycerol 3-phosphate. Second, the mitochondrial outer membrane enzyme glycerol-3-phosphate acyltransferase esterifies an acyl-group to the sn-1 position of sn-glycerol 3-phosphate to form 1-acyl-sn-glycerol 3-phosphate (lysophosphatidic acid or LPA). Third, the enzyme 1-acyl-sn-glycerol-3-phosphate acyltransferase converts LPA into phosphatidic acid (PA or 1,2-diacyl-sn-glycerol 3-phosphate) by esterifying an acyl-group to the sn-2 position of the glycerol backbone. PA is then transferred to the inner mitochondrial membrane to continue cardiolipin synthesis. Fourth, magnesium-dependent phosphatidate cytidylyltransferase catalyzes the conversion of PA into CDP-diacylglycerol. Fifth, CDP-diacylglycerol--glycerol-3-phosphate 3-phosphatidyltransferase synthesizes phosphatidylglycerophosphate (PGP). Sixth, phosphatidylglycerophosphatase and protein-tyrosine phosphatase dephosphorylates PGP to form phosphatidylglycerol (PG). Last, cardiolipin synthase catalyzes the synthesis of cardiolipin by transferring a phosphatidyl group from a second CDP-diacylglycerol to PG. It requires a divalent metal cation cofactor.

References:
PMID 3027100, PMID 3755721, PMID 3015943, PMID 1721057, PMID 16682971, PMID 16141072